Methionine Metabolism in Mus musculus
Subsystem of RAW264_7_finalmodel (mabouelkheirdepauw/modelwithlactateandacetate), a genome-scale metabolic model of Mus musculus. It holds 4 reactions and 7 genes.

reaction | equation | compartment | EC | gene rule | PMID
AHC | S-Adenosyl-L-homocysteine + H2O ⇌ Adenosine + L-Homocysteine | cytoplasm | - | (Ahcy) or (Ahcyl1) or (Ahcyl1) | -
Cystathionine beta synthase | L-Homocysteine + L-Serine → L-Cystathionine + H2O | cytoplasm | 4.2.1.22 | Cbs | -
Methionine synthase | 5-Methyltetrahydrofolate + L-Homocysteine → H+ + L-Methionine + 5;6;7;8-Tetrahydrofolate | cytoplasm | 2.1.1.13 | Mtr | -
Methionine adenosyltransferase | ATP + H2O + L-Methionine → S-Adenosyl-L-methionine + Phosphate + Diphosphate | cytoplasm | 2.5.1.6 | (Mat1a) or (Mat2b and Mat2a) or (Mat2b and Mat2a) | -

Genes: Ahcy, Ahcyl1, Cbs, Mat1a, Mat2b, Mat2a, Mtr